A KEGG organism pathway
Organism: Yersinia pestis Nepal516 (biovar Antiqua) (Prokaryotes > Bacteria > Enterobacteria > Yersinia)
Derived from the reference map by orthology, which does not show that the pathway is active here.

Reactions:
- Succinate + Quinone => Fumarate + Hydroquinone. Quinone + Succinate <=> Hydroquinone + Fumarate (R02164, EC 1.3.5.1). Catalysed by succinate dehydrogenase flavoprotein subunit: YPN_2887; succinate dehydrogenase iron-sulfur subunit: YPN_2886; succinate dehydrogenase cytochrome b subunit: YPN_2889; succinate dehydrogenase membrane anchor subunit: YPN_2888; succinate dehydrogenase flavoprotein subunit: YPN_3311; succinate dehydrogenase iron-sulfur subunit: YPN_3312; succinate dehydrogenase subunit C: YPN_3313; succinate dehydrogenase subunit D: YPN_3314.
- Ubiquinone + NADH + H+ => Ubiquinol + NAD+. Ubiquinone + NADH + H+ + 4 H+ <=> Ubiquinol + NAD+ + 4 H+ (R11945, EC 7.1.1.2). Catalysed by NADH-quinone oxidoreductase subunit A: YPN_2150; NADH-quinone oxidoreductase subunit B: YPN_2149; NADH-quinone oxidoreductase subunit E: YPN_2147; NADH-quinone oxidoreductase subunit F: YPN_2146; NADH-quinone oxidoreductase subunit G: YPN_2145; NADH-quinone oxidoreductase subunit H: YPN_2144; NADH-quinone oxidoreductase subunit I: YPN_2143; NADH-quinone oxidoreductase subunit J: YPN_2142; NADH-quinone oxidoreductase subunit K: YPN_2141; NADH-quinone oxidoreductase subunit L: YPN_2140; NADH-quinone oxidoreductase subunit M: YPN_2139; NADH-quinone oxidoreductase subunit N: YPN_2138; NADH-quinone oxidoreductase subunit C/D: YPN_2148.

Other genes on the map:
- YPN_2012: NADH dehydrogenase [K03885; EC 1.6.5.9]
- YPN_0923: protoheme IX farnesyltransferase [K02257; EC 2.5.1.141]
- YPN_0924: cytochrome O ubiquinol oxidase subunit CyoD [K02300]
- YPN_0925: cytochrome O ubiquinol oxidase subunit III [K02299]
- YPN_0926: cytochrome O ubiquinol oxidase subunit I [K02298; EC 7.1.1.3]
- YPN_0927: cytochrome O ubiquinol oxidase subunit II [K02297; EC 7.1.1.3]
- YPN_2881: cytochrome D ubiquinol oxidase subunit I [K00425; EC 7.1.1.7]
- YPN_2880: cytochrome D ubiquinol oxidase subunit II [K00426; EC 7.1.1.7]
- YPN_3980: ATP synthase alpha subunit protein [K02111; EC 7.1.2.2, 7.2.2.1]
- YPN_3978: ATP synthase beta subunit protein [K02112; EC 7.1.2.2, 7.2.2.1]
- YPN_3979: ATP synthase gamma subunit protein [K02115]
- YPN_3981: ATP synthase delta subunit protein [K02113]
- YPN_3977: ATP synthase epsilon subunit protein [K02114]
- YPN_3984: ATP synthase subunit B protein [K02108]
- YPN_3982: ATP synthase subunit B protein [K02109]
- YPN_3983: ATP synthase subunit C protein [K02110]
- YPN_3265: inorganic pyrophosphatase [K01507; EC 3.6.1.1]
- YPN_1301: polyphosphate kinase [K00937; EC 2.7.4.1]

Name of this pathway: Oxidative phosphorylation - Yersinia pestis Nepal516 (biovar Antiqua)
KEGG pathway ypn00190
Class: Metabolism > Energy metabolism

Modules complete in this genome:
- Fumarate reductase, prokaryotes (M00150)
- NADH:quinone oxidoreductase, prokaryotes (M00144)
- Succinate dehydrogenase, prokaryotes (M00149)
- Cytochrome o ubiquinol oxidase (M00417)
- F-type ATPase, prokaryotes and chloroplasts (M00157)
